One subsystem of AGORA2 Staphylococcus aureus NN54, a genome-scale metabolic model of Staphylococcus aureus NN54, version 2.01: 5 reactions and 7 genes.

- Acetoacetate + ATP + CoA => Acetoacetyl-CoA + AMP + Diphosphate in the cytosol. Acetoacetyl Coenzyme A:Acetate Coa-Transferase (EC 6.2.1.16), encoded by unknown gene and (NN54_RS00820 or NN54_RS01115 or NN54_RS10430). Rhea 16120; KEGG R01357; MetaNetX MNXR95136.
- 2-Oxobutanoate + CoA => Formate + Propanoyl-CoA in the cytosol. 2-Oxobutanoate formate lyase (EC 2.3.1.54), encoded by NN54_RS00875. MetaNetX MNXR3938.
- phosphate + Propanoyl-CoA => CoA + Propanoyl phosphate in the cytosol. Phosphate acetyltransferase (EC 2.3.1.8), encoded by NN54_RS10365. MetaNetX MNXR4501.
- ADP + Propanoyl phosphate <=> ATP + Propionate in the cytosol. Propionate kinase (EC 2.7.2.1), encoded by NN54_RS12800. MetaNetX MNXR4375.
- ATP + CoA + Propionate => ADP + phosphate + Propanoyl-CoA in the cytosol. Acetate Coenzyme A Ligase (ADP-Forming) (EC 6.2.1.13), encoded by unknown gene and NN54_RS10795. MetaNetX MNXR95221.

Genes: NN54_RS00820, NN54_RS01115, NN54_RS10430, NN54_RS10795, NN54_RS00875, NN54_RS12800, NN54_RS10365

Subsystem: Propanoate metabolism